Sulfur cycle - Streptomyces hygroscopicus subsp. jinggangensis 5008
KEGG pathway shy01320
Organism: Streptomyces hygroscopicus subsp. jinggangensis 5008 (Prokaryotes > Bacteria > Actinomycetota > Streptomyces)
Projected from a reference pathway through KEGG orthologs, so not all of it need apply to this organism.
Class: Pathway map

Assimilatory sulfate reduction, sulfate => H2S (module M00176, complete in this genome)
Step 1: Sulfate => Adenylyl sulfate. ATP + Sulfate <=> Diphosphate + Adenylyl sulfate (R00529, EC 2.7.7.4). Catalysed by sulfate adenylyltransferase subunit 1: SHJG_7184; sulfate adenylyltransferase subunit 2: SHJG_7185.
Step 2: Adenylyl sulfate => 3'-Phosphoadenylyl sulfate. ATP + Adenylyl sulfate <=> ADP + 3'-Phosphoadenylyl sulfate (R00509, EC 2.7.1.25). Catalysed by adenylylsulfate kinase: SHJG_7186.
Step 3: 3'-Phosphoadenylyl sulfate => Sulfite. Thioredoxin + 3'-Phosphoadenylyl sulfate <=> Thioredoxin disulfide + Sulfite + Adenosine 3',5'-bisphosphate (R02021, EC 1.8.4.8). Catalysed by phosphoadenosine phosphosulfate reductase: SHJG_7187.
Step 4: Sulfite => Hydrogen sulfide. Hydrogen sulfide + 6 Oxidized ferredoxin + 3 H2O <=> Sulfite + 6 Reduced ferredoxin + 6 H+ (R00859, EC 1.8.7.1). Catalysed by sulfite reductase (ferredoxin): SHJG_7189.

Further reactions
* Hydrogen sulfide => L-Cysteine. O-Acetyl-L-serine + Hydrogen sulfide <=> L-Cysteine + Acetate (R00897, EC 2.5.1.47). Catalysed by cysteine synthase: SHJG_2496.

Other genes on the map
* SHJG_1498: integral membrane protein [K16937; EC 1.8.5.2]
* SHJG_5890: integral membrane protein [K16937; EC 1.8.5.2]

Modules complete in this genome
* Assimilatory sulfate reduction, sulfate => H2S (M00176)
